# Metabolic pathways - Scylla paramamosain (green mud crab) (part 1 of 7)
KEGG pathway sprm01100
Organism: Scylla paramamosain (green mud crab) (Eukaryotes > Animals > other Arthropods > Crustaceans)
Projected from a reference pathway through KEGG orthologs, so not all of it need apply to this organism.
Only part of this genome's gene assignments is listed here.
Class: Pathway map

## Fatty acid biosynthesis, elongation (module M00083, complete in this genome)
1. Acetyl-[acyl-carrier protein] + Malonyl-[acyl-carrier protein] <=> Acetoacetyl-[acp]. Acetyl-[acyl-carrier protein] + Malonyl-[acyl-carrier protein] <=> Acetoacetyl-[acp] + CO2 + Acyl-carrier protein (R04355, EC 2.3.1.179, 2.3.1.85). Catalysed by fatty acid synthase, animal type: 135109683; 3-oxoacyl-[acyl-carrier-protein] synthase II: 135115510.
2. Acetoacetyl-[acp] <=> (3R)-3-Hydroxybutanoyl-[acyl-carrier protein]. (3R)-3-Hydroxybutanoyl-[acyl-carrier protein] + NADP+ <=> Acetoacetyl-[acp] + NADPH + H+ (R04533, EC 2.3.1.85). Catalysed by fatty acid synthase, animal type: 135109683.
3. (3R)-3-Hydroxybutanoyl-[acyl-carrier protein] <=> But-2-enoyl-[acyl-carrier protein]. (3R)-3-Hydroxybutanoyl-[acyl-carrier protein] <=> But-2-enoyl-[acyl-carrier protein] + H2O (R04428, EC 2.3.1.85). Catalysed by fatty acid synthase, animal type: 135109683.
4. But-2-enoyl-[acyl-carrier protein] <=> Butyryl-[acp]. Butyryl-[acp] + NADP+ <=> But-2-enoyl-[acyl-carrier protein] + NADPH + H+ (R04430, EC 2.3.1.85, 1.3.1.-). Catalysed by fatty acid synthase, animal type: 135109683; mitochondrial enoyl-[acyl-carrier protein] reductase / trans-2-enoyl-CoA reductase: 135089700.
5. Butyryl-[acp] + Malonyl-[acyl-carrier protein] <=> 3-Oxohexanoyl-[acp]. Butyryl-[acp] + Malonyl-[acyl-carrier protein] <=> 3-Oxohexanoyl-[acp] + CO2 + Acyl-carrier protein (R04952, EC 2.3.1.179, 2.3.1.85). Catalysed by fatty acid synthase, animal type: 135109683; 3-oxoacyl-[acyl-carrier-protein] synthase II: 135115510.
6. 3-Oxohexanoyl-[acp] <=> (3R)-3-Hydroxyhexanoyl-[acyl-carrier protein]. (3R)-3-Hydroxyhexanoyl-[acyl-carrier protein] + NADP+ <=> 3-Oxohexanoyl-[acp] + NADPH + H+ (R04953, EC 2.3.1.85). Catalysed by fatty acid synthase, animal type: 135109683.
7. (3R)-3-Hydroxyhexanoyl-[acyl-carrier protein] <=> trans-Hex-2-enoyl-[acp]. (3R)-3-Hydroxyhexanoyl-[acyl-carrier protein] <=> trans-Hex-2-enoyl-[acp] + H2O (R04954, EC 2.3.1.85). Catalysed by fatty acid synthase, animal type: 135109683.
8. trans-Hex-2-enoyl-[acp] <=> Hexanoyl-[acp]. Hexanoyl-[acp] + NADP+ <=> trans-Hex-2-enoyl-[acp] + NADPH + H+ (R04956, EC 2.3.1.85, 1.3.1.-). Catalysed by fatty acid synthase, animal type: 135109683; mitochondrial enoyl-[acyl-carrier protein] reductase / trans-2-enoyl-CoA reductase: 135089700.
9. Hexanoyl-[acp] + Malonyl-[acyl-carrier protein] <=> 3-Oxooctanoyl-[acp]. Hexanoyl-[acp] + Malonyl-[acyl-carrier protein] <=> 3-Oxooctanoyl-[acp] + CO2 + Acyl-carrier protein (R04957, EC 2.3.1.179, 2.3.1.85). Catalysed by fatty acid synthase, animal type: 135109683; 3-oxoacyl-[acyl-carrier-protein] synthase II: 135115510.
10. 3-Oxooctanoyl-[acp] <=> (3R)-3-Hydroxyoctanoyl-[acyl-carrier protein]. (3R)-3-Hydroxyoctanoyl-[acyl-carrier protein] + NADP+ <=> 3-Oxooctanoyl-[acp] + NADPH + H+ (R04536, EC 2.3.1.85). Catalysed by fatty acid synthase, animal type: 135109683.
11. (3R)-3-Hydroxyoctanoyl-[acyl-carrier protein] <=> trans-Oct-2-enoyl-[acp]. (3R)-3-Hydroxyoctanoyl-[acyl-carrier protein] <=> trans-Oct-2-enoyl-[acp] + H2O (R04537, EC 2.3.1.85). Catalysed by fatty acid synthase, animal type: 135109683.
12. trans-Oct-2-enoyl-[acp] <=> Octanoyl-[acp]. Octanoyl-[acp] + NADP+ <=> trans-Oct-2-enoyl-[acp] + NADPH + H+ (R04959, EC 2.3.1.85, 1.3.1.-). Catalysed by fatty acid synthase, animal type: 135109683; mitochondrial enoyl-[acyl-carrier protein] reductase / trans-2-enoyl-CoA reductase: 135089700.
13. Octanoyl-[acp] + Malonyl-[acyl-carrier protein] <=> 3-Oxodecanoyl-[acp]. Octanoyl-[acp] + Malonyl-[acyl-carrier protein] <=> 3-Oxodecanoyl-[acp] + CO2 + Acyl-carrier protein (R04960, EC 2.3.1.179, 2.3.1.85). Catalysed by fatty acid synthase, animal type: 135109683; 3-oxoacyl-[acyl-carrier-protein] synthase II: 135115510.
14. 3-Oxodecanoyl-[acp] <=> (3R)-3-Hydroxydecanoyl-[acyl-carrier protein]. (3R)-3-Hydroxydecanoyl-[acyl-carrier protein] + NADP+ <=> 3-Oxodecanoyl-[acp] + NADPH (R04534, EC 2.3.1.85). Catalysed by fatty acid synthase, animal type: 135109683.
15. (3R)-3-Hydroxydecanoyl-[acyl-carrier protein] <=> trans-Dec-2-enoyl-[acp]. (3R)-3-Hydroxydecanoyl-[acyl-carrier protein] <=> trans-Dec-2-enoyl-[acp] + H2O (R04535, EC 2.3.1.85). Catalysed by fatty acid synthase, animal type: 135109683.
16. trans-Dec-2-enoyl-[acp] <=> Decanoyl-[acp]. Decanoyl-[acp] + NADP+ <=> trans-Dec-2-enoyl-[acp] + NADPH + H+ (R04962, EC 2.3.1.85, 1.3.1.-). Catalysed by fatty acid synthase, animal type: 135109683; mitochondrial enoyl-[acyl-carrier protein] reductase / trans-2-enoyl-CoA reductase: 135089700.
17. Decanoyl-[acp] + Malonyl-[acyl-carrier protein] <=> 3-Oxododecanoyl-[acp]. Decanoyl-[acp] + Malonyl-[acyl-carrier protein] <=> 3-Oxododecanoyl-[acp] + CO2 + Acyl-carrier protein (R04963, EC 2.3.1.179, 2.3.1.85). Catalysed by fatty acid synthase, animal type: 135109683; 3-oxoacyl-[acyl-carrier-protein] synthase II: 135115510.
18. 3-Oxododecanoyl-[acp] <=> (3R)-3-Hydroxydodecanoyl-[acyl-carrier protein]. (3R)-3-Hydroxydodecanoyl-[acyl-carrier protein] + NADP+ <=> 3-Oxododecanoyl-[acp] + NADPH + H+ (R04964, EC 2.3.1.85). Catalysed by fatty acid synthase, animal type: 135109683.
19. (3R)-3-Hydroxydodecanoyl-[acyl-carrier protein] <=> trans-Dodec-2-enoyl-[acp]. (3R)-3-Hydroxydodecanoyl-[acyl-carrier protein] <=> trans-Dodec-2-enoyl-[acp] + H2O (R04965, EC 2.3.1.85). Catalysed by fatty acid synthase, animal type: 135109683.
20. trans-Dodec-2-enoyl-[acp] <=> Dodecanoyl-[acyl-carrier protein]. Dodecanoyl-[acyl-carrier protein] + NADP+ <=> trans-Dodec-2-enoyl-[acp] + NADPH + H+ (R04725, EC 2.3.1.85, 1.3.1.-). Catalysed by fatty acid synthase, animal type: 135109683; mitochondrial enoyl-[acyl-carrier protein] reductase / trans-2-enoyl-CoA reductase: 135089700.
21. Dodecanoyl-[acyl-carrier protein] + Malonyl-[acyl-carrier protein] <=> 3-Oxotetradecanoyl-[acp]. Dodecanoyl-[acyl-carrier protein] + Malonyl-[acyl-carrier protein] <=> 3-Oxotetradecanoyl-[acp] + CO2 + Acyl-carrier protein (R04726, EC 2.3.1.179, 2.3.1.85). Catalysed by fatty acid synthase, animal type: 135109683; 3-oxoacyl-[acyl-carrier-protein] synthase II: 135115510.
22. 3-Oxotetradecanoyl-[acp] <=> (3R)-3-Hydroxytetradecanoyl-[acyl-carrier protein]. (3R)-3-Hydroxytetradecanoyl-[acyl-carrier protein] + NADP+ <=> 3-Oxotetradecanoyl-[acp] + NADPH + H+ (R04566, EC 2.3.1.85). Catalysed by fatty acid synthase, animal type: 135109683.
23. (3R)-3-Hydroxytetradecanoyl-[acyl-carrier protein] <=> trans-Tetradec-2-enoyl-[acp]. (3R)-3-Hydroxytetradecanoyl-[acyl-carrier protein] <=> trans-Tetradec-2-enoyl-[acp] + H2O (R04568, EC 2.3.1.85). Catalysed by fatty acid synthase, animal type: 135109683.
24. trans-Tetradec-2-enoyl-[acp] <=> Tetradecanoyl-[acp]. Tetradecanoyl-[acp] + NADP+ <=> trans-Tetradec-2-enoyl-[acp] + NADPH + H+ (R04967, EC 2.3.1.85, 1.3.1.-). Catalysed by fatty acid synthase, animal type: 135109683; mitochondrial enoyl-[acyl-carrier protein] reductase / trans-2-enoyl-CoA reductase: 135089700.
25. Tetradecanoyl-[acp] + Malonyl-[acyl-carrier protein] <=> 3-Oxohexadecanoyl-[acp]. Tetradecanoyl-[acp] + Malonyl-[acyl-carrier protein] <=> 3-Oxohexadecanoyl-[acp] + CO2 + Acyl-carrier protein (R04968, EC 2.3.1.179, 2.3.1.85). Catalysed by fatty acid synthase, animal type: 135109683; 3-oxoacyl-[acyl-carrier-protein] synthase II: 135115510.
26. 3-Oxohexadecanoyl-[acp] <=> (3R)-3-Hydroxypalmitoyl-[acyl-carrier protein]. (3R)-3-Hydroxypalmitoyl-[acyl-carrier protein] + NADP+ <=> 3-Oxohexadecanoyl-[acp] + NADPH + H+ (R04543, EC 2.3.1.85). Catalysed by fatty acid synthase, animal type: 135109683.
27. (3R)-3-Hydroxypalmitoyl-[acyl-carrier protein] <=> trans-Hexadec-2-enoyl-[acp]. (3R)-3-Hydroxypalmitoyl-[acyl-carrier protein] <=> trans-Hexadec-2-enoyl-[acp] + H2O (R04544, EC 2.3.1.85). Catalysed by fatty acid synthase, animal type: 135109683.
28. trans-Hexadec-2-enoyl-[acp] <=> Hexadecanoyl-[acp]. Hexadecanoyl-[acp] + NADP+ <=> trans-Hexadec-2-enoyl-[acp] + NADPH + H+ (R04970, EC 2.3.1.85, 1.3.1.-). Catalysed by fatty acid synthase, animal type: 135109683; mitochondrial enoyl-[acyl-carrier protein] reductase / trans-2-enoyl-CoA reductase: 135089700.

## beta-Oxidation (module M00087, complete in this genome)
1. Palmitoyl-CoA <=> trans-Hexadec-2-enoyl-CoA. Palmitoyl-CoA + FAD <=> trans-Hexadec-2-enoyl-CoA + FADH2 (R01279, EC 1.3.8.7, 1.3.8.8, 1.3.8.9). Catalysed by acyl-CoA dehydrogenase: Mcad (135089076); long-chain-acyl-CoA dehydrogenase: 135090209; very long chain acyl-CoA dehydrogenase: Acadvl (135094647).
2. trans-Hexadec-2-enoyl-CoA <=> (S)-3-Hydroxyhexadecanoyl-CoA. (S)-3-Hydroxyhexadecanoyl-CoA <=> trans-Hexadec-2-enoyl-CoA + H2O (R04738, EC 4.2.1.17). Catalysed by enoyl-CoA hydratase: Echs1 (135103459); enoyl-CoA hydratase / long-chain 3-hydroxyacyl-CoA dehydrogenase: Mtpalpha (135096295).
3. (S)-3-Hydroxyhexadecanoyl-CoA <=> 3-Oxopalmitoyl-CoA. (S)-3-Hydroxyhexadecanoyl-CoA + NAD+ <=> 3-Oxopalmitoyl-CoA + NADH + H+ (R04737, EC 1.1.1.211, 1.1.1.35). Catalysed by 3-hydroxyacyl-CoA dehydrogenase: 135090551; enoyl-CoA hydratase / long-chain 3-hydroxyacyl-CoA dehydrogenase: Mtpalpha.
4. 3-Oxopalmitoyl-CoA <=> Tetradecanoyl-CoA + Acetyl-CoA. Tetradecanoyl-CoA + Acetyl-CoA <=> CoA + 3-Oxopalmitoyl-CoA (R03991, EC 2.3.1.16). Catalysed by acetyl-CoA acyltransferase 2: yip2 (135094400); acetyl-CoA acyltransferase: Mtpbeta (135116002).
5. Tetradecanoyl-CoA <=> trans-Tetradec-2-enoyl-CoA. Tetradecanoyl-CoA + FAD <=> trans-Tetradec-2-enoyl-CoA + FADH2 (R03990, EC 1.3.8.7, 1.3.8.8, 1.3.8.9). Catalysed by acyl-CoA dehydrogenase: Mcad; long-chain-acyl-CoA dehydrogenase: 135090209; very long chain acyl-CoA dehydrogenase: Acadvl.
6. trans-Tetradec-2-enoyl-CoA <=> (S)-3-Hydroxytetradecanoyl-CoA. (S)-3-Hydroxytetradecanoyl-CoA <=> trans-Tetradec-2-enoyl-CoA + H2O (R04740, EC 4.2.1.17). Catalysed by enoyl-CoA hydratase: Echs1; enoyl-CoA hydratase / long-chain 3-hydroxyacyl-CoA dehydrogenase: Mtpalpha.
7. (S)-3-Hydroxytetradecanoyl-CoA <=> 3-Oxotetradecanoyl-CoA. (S)-3-Hydroxytetradecanoyl-CoA + NAD+ <=> 3-Oxotetradecanoyl-CoA + NADH (R04739, EC 1.1.1.211, 1.1.1.35). Catalysed by 3-hydroxyacyl-CoA dehydrogenase: 135090551; enoyl-CoA hydratase / long-chain 3-hydroxyacyl-CoA dehydrogenase: Mtpalpha.
8. 3-Oxotetradecanoyl-CoA <=> Lauroyl-CoA + Acetyl-CoA. Lauroyl-CoA + Acetyl-CoA <=> CoA + 3-Oxotetradecanoyl-CoA (R03858, EC 2.3.1.16). Catalysed by acetyl-CoA acyltransferase 2: yip2; acetyl-CoA acyltransferase: Mtpbeta.
9. Lauroyl-CoA <=> 2-trans-Dodecenoyl-CoA. Lauroyl-CoA + FAD <=> 2-trans-Dodecenoyl-CoA + FADH2 (R03857, EC 1.3.8.7, 1.3.8.8). Catalysed by acyl-CoA dehydrogenase: Mcad; long-chain-acyl-CoA dehydrogenase: 135090209.
10. 2-trans-Dodecenoyl-CoA <=> (S)-3-Hydroxydodecanoyl-CoA. (S)-3-Hydroxydodecanoyl-CoA <=> 2-trans-Dodecenoyl-CoA + H2O (R04170, EC 4.2.1.17). Catalysed by enoyl-CoA hydratase: Echs1; enoyl-CoA hydratase / long-chain 3-hydroxyacyl-CoA dehydrogenase: Mtpalpha.
11. (S)-3-Hydroxydodecanoyl-CoA <=> 3-Oxododecanoyl-CoA. (S)-3-Hydroxydodecanoyl-CoA + NAD+ <=> 3-Oxododecanoyl-CoA + NADH + H+ (R04741, EC 1.1.1.211, 1.1.1.35). Catalysed by 3-hydroxyacyl-CoA dehydrogenase: 135090551; enoyl-CoA hydratase / long-chain 3-hydroxyacyl-CoA dehydrogenase: Mtpalpha.
12. 3-Oxododecanoyl-CoA <=> Decanoyl-CoA + Acetyl-CoA. Decanoyl-CoA + Acetyl-CoA <=> CoA + 3-Oxododecanoyl-CoA (R04742, EC 2.3.1.16). Catalysed by acetyl-CoA acyltransferase 2: yip2; acetyl-CoA acyltransferase: Mtpbeta.
13. Decanoyl-CoA <=> trans-Dec-2-enoyl-CoA. Decanoyl-CoA + FAD <=> trans-Dec-2-enoyl-CoA + FADH2 (R04754, EC 1.3.8.7, 1.3.8.8). Catalysed by acyl-CoA dehydrogenase: Mcad; long-chain-acyl-CoA dehydrogenase: 135090209.
14. trans-Dec-2-enoyl-CoA <=> (S)-Hydroxydecanoyl-CoA. (S)-Hydroxydecanoyl-CoA <=> trans-Dec-2-enoyl-CoA + H2O (R04744, EC 4.2.1.17). Catalysed by enoyl-CoA hydratase: Echs1; enoyl-CoA hydratase / long-chain 3-hydroxyacyl-CoA dehydrogenase: Mtpalpha.
15. (S)-Hydroxydecanoyl-CoA <=> 3-Oxodecanoyl-CoA. (S)-Hydroxydecanoyl-CoA + NAD+ <=> 3-Oxodecanoyl-CoA + NADH + H+ (R04743, EC 1.1.1.211, 1.1.1.35). Catalysed by 3-hydroxyacyl-CoA dehydrogenase: 135090551; enoyl-CoA hydratase / long-chain 3-hydroxyacyl-CoA dehydrogenase: Mtpalpha.
16. 3-Oxodecanoyl-CoA <=> Octanoyl-CoA + Acetyl-CoA. Octanoyl-CoA + Acetyl-CoA <=> CoA + 3-Oxodecanoyl-CoA (R03778, EC 2.3.1.16). Catalysed by acetyl-CoA acyltransferase 2: yip2; acetyl-CoA acyltransferase: Mtpbeta.
17. Octanoyl-CoA <=> trans-Oct-2-enoyl-CoA. Octanoyl-CoA + FAD <=> trans-Oct-2-enoyl-CoA + FADH2 (R03777, EC 1.3.8.7, 1.3.8.8). Catalysed by acyl-CoA dehydrogenase: Mcad; long-chain-acyl-CoA dehydrogenase: 135090209.
18. trans-Oct-2-enoyl-CoA <=> (S)-3-Hydroxyoctanoyl-CoA. (S)-3-Hydroxyoctanoyl-CoA <=> trans-Oct-2-enoyl-CoA + H2O (R04746, EC 4.2.1.17). Catalysed by enoyl-CoA hydratase: Echs1; enoyl-CoA hydratase / long-chain 3-hydroxyacyl-CoA dehydrogenase: Mtpalpha.
19. (S)-3-Hydroxyoctanoyl-CoA <=> 3-Oxooctanoyl-CoA. (S)-3-Hydroxyoctanoyl-CoA + NAD+ <=> 3-Oxooctanoyl-CoA + NADH + H+ (R04745, EC 1.1.1.211, 1.1.1.35). Catalysed by 3-hydroxyacyl-CoA dehydrogenase: 135090551; enoyl-CoA hydratase / long-chain 3-hydroxyacyl-CoA dehydrogenase: Mtpalpha.
20. 3-Oxooctanoyl-CoA <=> Hexanoyl-CoA + Acetyl-CoA. Hexanoyl-CoA + Acetyl-CoA <=> CoA + 3-Oxooctanoyl-CoA (R04747, EC 2.3.1.16). Catalysed by acetyl-CoA acyltransferase 2: yip2; acetyl-CoA acyltransferase: Mtpbeta.
21. Hexanoyl-CoA <=> trans-Hex-2-enoyl-CoA. Hexanoyl-CoA + FAD <=> trans-Hex-2-enoyl-CoA + FADH2 (R04751, EC 1.3.8.1, 1.3.8.5, 1.3.8.7, 1.3.8.8). Catalysed by butyryl-CoA dehydrogenase: Arc42 (135090549); acyl-CoA dehydrogenase: Mcad; long-chain-acyl-CoA dehydrogenase: 135090209; short-chain 2-methylacyl-CoA dehydrogenase: 135089754.
22. trans-Hex-2-enoyl-CoA <=> (S)-Hydroxyhexanoyl-CoA. (S)-Hydroxyhexanoyl-CoA <=> trans-Hex-2-enoyl-CoA + H2O (R04749, EC 4.2.1.17). Catalysed by enoyl-CoA hydratase: Echs1; enoyl-CoA hydratase / long-chain 3-hydroxyacyl-CoA dehydrogenase: Mtpalpha.
23. (S)-Hydroxyhexanoyl-CoA <=> 3-Oxohexanoyl-CoA. (S)-Hydroxyhexanoyl-CoA + NAD+ <=> 3-Oxohexanoyl-CoA + NADH + H+ (R04748, EC 1.1.1.211, 1.1.1.35). Catalysed by 3-hydroxyacyl-CoA dehydrogenase: 135090551; enoyl-CoA hydratase / long-chain 3-hydroxyacyl-CoA dehydrogenase: Mtpalpha.
24. 3-Oxohexanoyl-CoA <=> Butanoyl-CoA + Acetyl-CoA. Acetyl-CoA + Butanoyl-CoA <=> CoA + 3-Oxohexanoyl-CoA (R01177, EC 2.3.1.16). Catalysed by acetyl-CoA acyltransferase 2: yip2; acetyl-CoA acyltransferase: Mtpbeta.
25. Butanoyl-CoA <=> Crotonoyl-CoA. Butanoyl-CoA + FAD <=> FADH2 + Crotonoyl-CoA (R01175, EC 1.3.8.1, 1.3.8.7). Catalysed by butyryl-CoA dehydrogenase: Arc42; acyl-CoA dehydrogenase: Mcad; short-chain 2-methylacyl-CoA dehydrogenase: 135089754.
26. Crotonoyl-CoA <=> (S)-3-Hydroxybutanoyl-CoA. (S)-3-Hydroxybutanoyl-CoA <=> Crotonoyl-CoA + H2O (R03026, EC 4.2.1.17). Catalysed by enoyl-CoA hydratase: Echs1; enoyl-CoA hydratase / long-chain 3-hydroxyacyl-CoA dehydrogenase: Mtpalpha.
27. (S)-3-Hydroxybutanoyl-CoA <=> Acetoacetyl-CoA. (S)-3-Hydroxybutanoyl-CoA + NAD+ <=> Acetoacetyl-CoA + NADH + H+ (R01975, EC 1.1.1.35). Catalysed by 3-hydroxyacyl-CoA dehydrogenase: 135090551.
28. Acetoacetyl-CoA <=> Acetyl-CoA. 2 Acetyl-CoA <=> CoA + Acetoacetyl-CoA (R00238, EC 2.3.1.16). Catalysed by acetyl-CoA acyltransferase 2: yip2; acetyl-CoA acyltransferase: Mtpbeta.

## Fatty acid elongation in mitochondria (module M00085, complete in this genome)
1. Acyl-CoA + Acetyl-CoA => 3-Oxoacyl-CoA. Acyl-CoA + Acetyl-CoA <=> CoA + 3-Oxoacyl-CoA (R00391, EC 2.3.1.16). Catalysed by acetyl-CoA acyltransferase 2: yip2; acetyl-CoA acyltransferase: Mtpbeta.
2. 3-Oxoacyl-CoA => (3S)-3-Hydroxyacyl-CoA. (3S)-3-Hydroxyacyl-CoA + NAD+ <=> 3-Oxoacyl-CoA + NADH + H+ (R01778, EC 1.1.1.211, 1.1.1.35). Catalysed by 3-hydroxyacyl-CoA dehydrogenase: 135090551; enoyl-CoA hydratase / long-chain 3-hydroxyacyl-CoA dehydrogenase: Mtpalpha.
3. (3S)-3-Hydroxyacyl-CoA => trans-2,3-Dehydroacyl-CoA. (3S)-3-Hydroxyacyl-CoA <=> trans-2,3-Dehydroacyl-CoA + H2O (R02685, EC 4.2.1.17). Catalysed by enoyl-CoA hydratase: Echs1; enoyl-CoA hydratase / long-chain 3-hydroxyacyl-CoA dehydrogenase: Mtpalpha.
4. trans-2,3-Dehydroacyl-CoA => Acyl-CoA. Acyl-CoA + NADP+ <=> trans-2,3-Dehydroacyl-CoA + NADPH + H+ (R07162, EC 1.3.1.38). Catalysed by mitochondrial enoyl-[acyl-carrier protein] reductase / trans-2-enoyl-CoA reductase: 135089700.
5. From the substrate of step 1: Butanoyl-CoA + Acetyl-CoA <=> 3-Oxohexanoyl-CoA. Reaction R01177 (yip2, Mtpbeta), as in step 24 of module M00087.
6. 3-Oxohexanoyl-CoA <=> (S)-Hydroxyhexanoyl-CoA. Reaction R04748 (135090551, Mtpalpha), as in step 23 of module M00087.
7. (S)-Hydroxyhexanoyl-CoA <=> trans-Hex-2-enoyl-CoA. Reaction R04749 (Echs1, Mtpalpha), as in step 22 of module M00087.
8. trans-Hex-2-enoyl-CoA <=> Hexanoyl-CoA. trans-Hex-2-enoyl-CoA + NADPH + H+ <=> Hexanoyl-CoA + NADP+ (R06985, EC 1.3.1.38). Catalysed by mitochondrial enoyl-[acyl-carrier protein] reductase / trans-2-enoyl-CoA reductase: 135089700.
9. Hexanoyl-CoA + Acetyl-CoA <=> 3-Oxooctanoyl-CoA. Reaction R04747 (yip2, Mtpbeta), as in step 20 of module M00087.
10. 3-Oxooctanoyl-CoA <=> (S)-3-Hydroxyoctanoyl-CoA. Reaction R04745 (135090551, Mtpalpha), as in step 19 of module M00087.
11. (S)-3-Hydroxyoctanoyl-CoA <=> trans-Oct-2-enoyl-CoA. Reaction R04746 (Echs1, Mtpalpha), as in step 18 of module M00087.
12. trans-Oct-2-enoyl-CoA <=> Octanoyl-CoA. Octanoyl-CoA + NADP+ <=> trans-Oct-2-enoyl-CoA + NADPH + H+ (R03776, EC 1.3.1.38). Catalysed by mitochondrial enoyl-[acyl-carrier protein] reductase / trans-2-enoyl-CoA reductase: 135089700.
13. Octanoyl-CoA + Acetyl-CoA <=> 3-Oxodecanoyl-CoA. Reaction R03778 (yip2, Mtpbeta), as in step 16 of module M00087.
14. 3-Oxodecanoyl-CoA <=> (S)-Hydroxydecanoyl-CoA. Reaction R04743 (135090551, Mtpalpha), as in step 15 of module M00087.
15. (S)-Hydroxydecanoyl-CoA <=> trans-Dec-2-enoyl-CoA. Reaction R04744 (Echs1, Mtpalpha), as in step 14 of module M00087.
16. trans-Dec-2-enoyl-CoA <=> Decanoyl-CoA. Decanoyl-CoA + NADP+ <=> trans-Dec-2-enoyl-CoA + NADPH + H+ (R04753, EC 1.3.1.38). Catalysed by mitochondrial enoyl-[acyl-carrier protein] reductase / trans-2-enoyl-CoA reductase: 135089700.
17. Decanoyl-CoA + Acetyl-CoA <=> 3-Oxododecanoyl-CoA. Reaction R04742 (yip2, Mtpbeta), as in step 12 of module M00087.
18. 3-Oxododecanoyl-CoA <=> (S)-3-Hydroxydodecanoyl-CoA. Reaction R04741 (135090551, Mtpalpha), as in step 11 of module M00087.
19. (S)-3-Hydroxydodecanoyl-CoA <=> 2-trans-Dodecenoyl-CoA. Reaction R04170 (Echs1, Mtpalpha), as in step 10 of module M00087.
20. 2-trans-Dodecenoyl-CoA <=> Lauroyl-CoA. Lauroyl-CoA + NADP+ <=> 2-trans-Dodecenoyl-CoA + NADPH + H+ (R03856, EC 1.3.1.38). Catalysed by mitochondrial enoyl-[acyl-carrier protein] reductase / trans-2-enoyl-CoA reductase: 135089700.
21. Lauroyl-CoA + Acetyl-CoA <=> 3-Oxotetradecanoyl-CoA. Reaction R03858 (yip2, Mtpbeta), as in step 8 of module M00087.
22. 3-Oxotetradecanoyl-CoA <=> (S)-3-Hydroxytetradecanoyl-CoA. Reaction R04739 (135090551, Mtpalpha), as in step 7 of module M00087.
23. (S)-3-Hydroxytetradecanoyl-CoA <=> trans-Tetradec-2-enoyl-CoA. Reaction R04740 (Echs1, Mtpalpha), as in step 6 of module M00087.
24. trans-Tetradec-2-enoyl-CoA <=> Tetradecanoyl-CoA. Tetradecanoyl-CoA + NADP+ <=> trans-Tetradec-2-enoyl-CoA + NADPH + H+ (R03989, EC 1.3.1.38). Catalysed by mitochondrial enoyl-[acyl-carrier protein] reductase / trans-2-enoyl-CoA reductase: 135089700.
25. Tetradecanoyl-CoA + Acetyl-CoA <=> 3-Oxopalmitoyl-CoA. Reaction R03991 (yip2, Mtpbeta), as in step 4 of module M00087.
26. 3-Oxopalmitoyl-CoA <=> (S)-3-Hydroxyhexadecanoyl-CoA. Reaction R04737 (135090551, Mtpalpha), as in step 3 of module M00087.
27. (S)-3-Hydroxyhexadecanoyl-CoA <=> trans-Hexadec-2-enoyl-CoA. Reaction R04738 (Echs1, Mtpalpha), as in step 2 of module M00087.
28. trans-Hexadec-2-enoyl-CoA <=> Palmitoyl-CoA. Palmitoyl-CoA + NADP+ <=> trans-Hexadec-2-enoyl-CoA + NADPH + H+ (R01278, EC 1.3.1.38). Catalysed by mitochondrial enoyl-[acyl-carrier protein] reductase / trans-2-enoyl-CoA reductase: 135089700.

## De novo purine biosynthesis, PRPP + glutamine => IMP (module M00048, complete in this genome)
1. 5-Phospho-alpha-D-ribose 1-diphosphate + L-Glutamine <=> 5-Phosphoribosylamine. 5-Phosphoribosylamine + Diphosphate + L-Glutamate <=> L-Glutamine + 5-Phospho-alpha-D-ribose 1-diphosphate + H2O (R01072, EC 2.4.2.14). Catalysed by amidophosphoribosyltransferase: 135105724.
2. 5-Phosphoribosylamine <=> 5'-Phosphoribosylglycinamide. ATP + 5-Phosphoribosylamine + Glycine <=> ADP + Orthophosphate + 5'-Phosphoribosylglycinamide (R04144, EC 6.3.4.13). Catalysed by phosphoribosylamine--glycine ligase / phosphoribosylglycinamide formyltransferase / phosphoribosylformylglycinamidine cyclo-ligase: Gart (135092078).
3. 5'-Phosphoribosylglycinamide <=> 5'-Phosphoribosyl-N-formylglycinamide. 10-Formyltetrahydrofolate + 5'-Phosphoribosylglycinamide <=> Tetrahydrofolate + 5'-Phosphoribosyl-N-formylglycinamide (R04325, EC 2.1.2.2). Catalysed by phosphoribosylamine--glycine ligase / phosphoribosylglycinamide formyltransferase / phosphoribosylformylglycinamidine cyclo-ligase: Gart.
4. 5'-Phosphoribosyl-N-formylglycinamide <=> 2-(Formamido)-N1-(5'-phosphoribosyl)acetamidine. ATP + 5'-Phosphoribosyl-N-formylglycinamide + L-Glutamine + H2O <=> ADP + Orthophosphate + 2-(Formamido)-N1-(5'-phosphoribosyl)acetamidine + L-Glutamate (R04463, EC 6.3.5.3). Catalysed by phosphoribosylformylglycinamidine synthase: Pfas (135112603).
5. 2-(Formamido)-N1-(5'-phosphoribosyl)acetamidine <=> Aminoimidazole ribotide. ATP + 2-(Formamido)-N1-(5'-phosphoribosyl)acetamidine <=> ADP + Orthophosphate + Aminoimidazole ribotide (R04208, EC 6.3.3.1). Catalysed by phosphoribosylamine--glycine ligase / phosphoribosylglycinamide formyltransferase / phosphoribosylformylglycinamidine cyclo-ligase: Gart.
6. Aminoimidazole ribotide <=> 5-Carboxyamino-1-(5-phospho-D-ribosyl)imidazole. Reaction R07404.
7. 5-Carboxyamino-1-(5-phospho-D-ribosyl)imidazole <=> 1-(5-Phospho-D-ribosyl)-5-amino-4-imidazolecarboxylate. Reaction R07405.
Alternative to steps 6-7: Aminoimidazole ribotide <=> 1-(5-Phospho-D-ribosyl)-5-amino-4-imidazolecarboxylate. 1-(5-Phospho-D-ribosyl)-5-amino-4-imidazolecarboxylate <=> Aminoimidazole ribotide + CO2 (R04209, EC 4.1.1.21). Catalysed by phosphoribosylaminoimidazole carboxylase / phosphoribosylaminoimidazole-succinocarboxamide synthase: Paics (135105726).
8. 1-(5-Phospho-D-ribosyl)-5-amino-4-imidazolecarboxylate <=> 1-(5'-Phosphoribosyl)-5-amino-4-(N-succinocarboxamide)-imidazole. ATP + 1-(5-Phospho-D-ribosyl)-5-amino-4-imidazolecarboxylate + L-Aspartate <=> ADP + Orthophosphate + 1-(5'-Phosphoribosyl)-5-amino-4-(N-succinocarboxamide)-imidazole (R04591, EC 6.3.2.6). Catalysed by phosphoribosylaminoimidazole carboxylase / phosphoribosylaminoimidazole-succinocarboxamide synthase: Paics.
9. 1-(5'-Phosphoribosyl)-5-amino-4-(N-succinocarboxamide)-imidazole <=> 1-(5'-Phosphoribosyl)-5-amino-4-imidazolecarboxamide. 1-(5'-Phosphoribosyl)-5-amino-4-(N-succinocarboxamide)-imidazole <=> Fumarate + 1-(5'-Phosphoribosyl)-5-amino-4-imidazolecarboxamide (R04559, EC 4.3.2.2). Catalysed by adenylosuccinate lyase: Adsl (135104048).
10. 1-(5'-Phosphoribosyl)-5-amino-4-imidazolecarboxamide <=> 1-(5'-Phosphoribosyl)-5-formamido-4-imidazolecarboxamide. 10-Formyltetrahydrofolate + 1-(5'-Phosphoribosyl)-5-amino-4-imidazolecarboxamide <=> Tetrahydrofolate + 1-(5'-Phosphoribosyl)-5-formamido-4-imidazolecarboxamide (R04560, EC 2.1.2.3). Catalysed by phosphoribosylaminoimidazolecarboxamide formyltransferase / IMP cyclohydrolase: 135093762.
11. 1-(5'-Phosphoribosyl)-5-formamido-4-imidazolecarboxamide <=> IMP. IMP + H2O <=> 1-(5'-Phosphoribosyl)-5-formamido-4-imidazolecarboxamide (R01127, EC 3.5.4.10). Catalysed by phosphoribosylaminoimidazolecarboxamide formyltransferase / IMP cyclohydrolase: 135093762.

## Leucine degradation, leucine => acetoacetate + acetyl-CoA (module M00036, complete in this genome)
1. L-Leucine <=> 4-Methyl-2-oxopentanoate. L-Leucine + 2-Oxoglutarate <=> 4-Methyl-2-oxopentanoate + L-Glutamate (R01090, EC 2.6.1.42). Catalysed by branched-chain amino acid aminotransferase: Bcat (135095386).
2. 4-Methyl-2-oxopentanoate + Enzyme N6-(lipoyl)lysine => [Dihydrolipoyllysine-residue (2-methylpropanoyl)transferase] S-(3-methylbutanoyl)dihydrolipoyllysine. 4-Methyl-2-oxopentanoate + Thiamin diphosphate <=> 3-Methyl-1-hydroxybutyl-ThPP + CO2 (R07601, EC 1.2.4.4). Catalysed by 2-oxoisovalerate dehydrogenase E1 component subunit alpha: BckdhA (135114017). Then: 3-Methyl-1-hydroxybutyl-ThPP + Enzyme N6-(lipoyl)lysine <=> [Dihydrolipoyllysine-residue (2-methylpropanoyl)transferase] S-(3-methylbutanoyl)dihydrolipoyllysine + Thiamin diphosphate (R07602, EC 1.2.4.4). Catalysed by 2-oxoisovalerate dehydrogenase E1 component subunit alpha: BckdhA.
3. [Dihydrolipoyllysine-residue (2-methylpropanoyl)transferase] S-(3-methylbutanoyl)dihydrolipoyllysine <=> 3-Methylbutanoyl-CoA + Enzyme N6-(dihydrolipoyl)lysine. 3-Methylbutanoyl-CoA + Enzyme N6-(dihydrolipoyl)lysine <=> CoA + [Dihydrolipoyllysine-residue (2-methylpropanoyl)transferase] S-(3-methylbutanoyl)dihydrolipoyllysine (R04097, EC 2.3.1.168). Catalysed by 2-oxoisovalerate dehydrogenase E2 component (dihydrolipoyl transacylase): Dbct (135093838).
4. Enzyme N6-(dihydrolipoyl)lysine <=> Enzyme N6-(lipoyl)lysine. Enzyme N6-(dihydrolipoyl)lysine + NAD+ <=> Enzyme N6-(lipoyl)lysine + NADH + H+ (R07618, EC 1.8.1.4). Catalysed by dihydrolipoyl dehydrogenase: 135107410.
5. From the product of step 3: 3-Methylbutanoyl-CoA <=> 3-Methylcrotonyl-CoA. 3-Methylbutanoyl-CoA + FAD <=> 3-Methylcrotonyl-CoA + FADH2 (R04095, EC 1.3.8.7). Catalysed by acyl-CoA dehydrogenase: Mcad.
6. 3-Methylcrotonyl-CoA <=> 3-Methylglutaconyl-CoA. Reaction R04138.
7. 3-Methylglutaconyl-CoA <=> (S)-3-Hydroxy-3-methylglutaryl-CoA. (S)-3-Hydroxy-3-methylglutaryl-CoA <=> 3-Methylglutaconyl-CoA + H2O (R02085, EC 4.2.1.18). Catalysed by methylglutaconyl-CoA hydratase: 135093238.
8. (S)-3-Hydroxy-3-methylglutaryl-CoA <=> Acetoacetate. (S)-3-Hydroxy-3-methylglutaryl-CoA <=> Acetyl-CoA + Acetoacetate (R01360, EC 4.1.3.4). Catalysed by hydroxymethylglutaryl-CoA lyase: 135102867.

## Glycolysis (Embden-Meyerhof pathway), glucose => pyruvate (module M00001, complete in this genome)
1. alpha-D-Glucose <=> alpha-D-Glucose 6-phosphate. ATP + alpha-D-Glucose <=> ADP + alpha-D-Glucose 6-phosphate (R01786, EC 2.7.1.1). Catalysed by hexokinase: 135101160. Alternatively: alpha-D-Glucose + ADP <=> alpha-D-Glucose 6-phosphate + AMP (R09085, EC 2.7.1.147). Catalysed by ADP-dependent glucokinase: 135095712.
2. alpha-D-Glucose 6-phosphate <=> D-Fructose 6-phosphate (R13199, EC 5.3.1.9). Catalysed by glucose-6-phosphate isomerase: Pgi (135089781).
3. D-Fructose 6-phosphate <=> D-Fructose 1,6-bisphosphate. ATP + D-Fructose 6-phosphate <=> ADP + D-Fructose 1,6-bisphosphate (R00756, EC 2.7.1.11). Catalysed by 6-phosphofructokinase 1: Pfk (135093273).
4. D-Fructose 1,6-bisphosphate <=> Glycerone phosphate + D-Glyceraldehyde 3-phosphate. Reaction R01068.
5. Glycerone phosphate <=> D-Glyceraldehyde 3-phosphate. Reaction R01015.
6. D-Glyceraldehyde 3-phosphate <=> 3-Phospho-D-glyceroyl phosphate. D-Glyceraldehyde 3-phosphate + Orthophosphate + NAD+ <=> 3-Phospho-D-glyceroyl phosphate + NADH + H+ (R01061, EC 1.2.1.12). Catalysed by glyceraldehyde 3-phosphate dehydrogenase (phosphorylating): 135101638.
7. 3-Phospho-D-glyceroyl phosphate <=> 3-Phospho-D-glycerate. ATP + 3-Phospho-D-glycerate <=> ADP + 3-Phospho-D-glyceroyl phosphate (R01512, EC 2.7.2.3). Catalysed by phosphoglycerate kinase: Pgk (135110857).
8. 3-Phospho-D-glycerate <=> 2-Phospho-D-glycerate. 2-Phospho-D-glycerate <=> 3-Phospho-D-glycerate (R01518, EC 5.4.2.11). Catalysed by 2,3-bisphosphoglycerate-dependent phosphoglycerate mutase: 135103798.
9. 2-Phospho-D-glycerate <=> Phosphoenolpyruvate. Reaction R00658.
10. Phosphoenolpyruvate <=> Pyruvate. ATP + Pyruvate <=> ADP + Phosphoenolpyruvate (R00200, EC 2.7.1.40). Catalysed by pyruvate kinase: 135095791.

## Heparan sulfate degradation (module M00078, complete in this genome)
1. Heparan sulfate <=> (GlcA)2 (GlcN)1 (GlcNAc)1 (LIdoA)1 (S)4. Heparan sulfate + H2O <=> Heparan sulfate + G13034 (R07811, EC 3.2.1.166). Catalysed by heparanase: 135109261.
2. (GlcA)2 (GlcN)1 (GlcNAc)1 (LIdoA)1 (S)4 <=> (GlcA)2 (GlcN)1 (GlcNAc)1 (LIdoA)1 (S)3. G13034 + H2O <=> G13035 + Sulfate (R07812, EC 3.1.6.13). Catalysed by iduronate 2-sulfatase: Ids (135109125).
3. (GlcA)2 (GlcN)1 (GlcNAc)1 (LIdoA)1 (S)3 <=> (GlcA)2 (GlcN)1 (GlcNAc)1 (S)3. G13035 + H2O <=> G13036 + L-Iduronic acid (R07813, EC 3.2.1.76). Catalysed by L-iduronidase: 135107702.
4. (GlcA)2 (GlcN)1 (GlcNAc)1 (S)3 <=> (GlcA)2 (GlcN)1 (GlcNAc)1 (S)2. G13036 + H2O <=> G13037 + Sulfate (R07814, EC 3.10.1.1). Catalysed by N-sulfoglucosamine sulfohydrolase: Sgsh (135102446).
5. (GlcA)2 (GlcN)1 (GlcNAc)1 (S)2 <=> (GlcA)2 (GlcNAc)2 (S)2. Reaction R07815.
6. (GlcA)2 (GlcNAc)2 (S)2 <=> (GlcA)2 (GlcNAc)1 (S)2. G13038 + H2O <=> G13039 + N-Acetyl-D-glucosamine (R07816, EC 3.2.1.50). Catalysed by alpha-N-acetylglucosaminidase: Naglu (135105286).
7. (GlcA)2 (GlcNAc)1 (S)2 <=> (GlcA)2 (GlcNAc)1 (S)1. Reaction R07817.
8. (GlcA)2 (GlcNAc)1 (S)1 <=> (GlcA)1 (GlcNAc)1 (S)1. G13040 + H2O <=> G09660 + D-Glucuronate (R07818, EC 3.2.1.31). Catalysed by beta-glucuronidase: 135093034.
9. (GlcA)1 (GlcNAc)1 (S)1 <=> (GlcA)1 (GlcNAc)1. G09660 + H2O <=> G02632 + Sulfate (R07819, EC 3.1.6.14). Catalysed by N-acetylglucosamine-6-sulfatase: 135103713.

## Heme biosynthesis, animals and fungi, glycine => heme (module M00868, complete in this genome)
1. Glycine <=> 5-Aminolevulinate. Succinyl-CoA + Glycine <=> 5-Aminolevulinate + CoA + CO2 (R00830, EC 2.3.1.37). Catalysed by 5-aminolevulinate synthase: Alas (135088687).
2. 5-Aminolevulinate <=> Porphobilinogen. 2 5-Aminolevulinate <=> Porphobilinogen + 2 H2O (R00036, EC 4.2.1.24). Catalysed by porphobilinogen synthase: 135107943.
